Path2Models BMID000000140282: Pentose phosphate pathway
Organism: Magnetococcus sp. (strain MC-1)
14 reactions and 17 genes.
The model assigns no subsystems; reactions are grouped by the KEGG pathway of their KEGG reaction, so a group may be only a fragment of its pathway. Arrows are two-way because the pipeline did not curate directions.

- D-fructofuranose 1,6-bisphosphate(4-) ⇌ D-glyceraldehyde 3-phosphate + glycerone phosphate in the intracellular. D-fructose-1,6-bisphosphate D-glyceraldehyde-3-phosphate-lyase (glycerone-phosphate-forming) (EC 4.1.2.13), encoded by Mmc1_3218.
- sedoheptulose 7-phosphate(2-) + D-glyceraldehyde 3-phosphate ⇌ D-xylulose 5-phosphate(2-) + D-ribose 5-phosphate in the intracellular. Sedoheptulose-7-phosphate:D-glyceraldehyde-3-phosphate glycolaldehyde transferase (EC 2.2.1.1), encoded by Mmc1_0614 or Mmc1_0615 or Mmc1_1058 or Mmc1_1059 or Mmc1_3479.
- H(+) + AMP + 5-phosphoribosyl diphosphate ⇌ ATP + D-ribose 5-phosphate in the intracellular. ATP:D-ribose-5-phosphate diphosphotransferase (EC 2.7.6.1), encoded by Mmc1_0820.
- alpha-D-ribose 1-phosphate(2-) ⇌ D-ribose 5-phosphate in the intracellular. D-Ribose 1,5-phosphomutase (EC 5.4.2.2, 5.4.2.7), encoded by Mmc1_2446 or Mmc1_0332 or Mmc1_3433.
- D-ribulose 5-phosphate(2-) ⇌ D-ribose 5-phosphate in the intracellular. D-ribose-5-phosphate aldose-ketose-isomerase (EC 5.3.1.20, 5.3.1.6), encoded by Mmc1_0170.
- D-xylulose 5-phosphate(2-) ⇌ D-ribulose 5-phosphate(2-) in the intracellular. D-Ribulose-5-phosphate 3-epimerase (EC 5.1.3.1), encoded by Mmc1_3649.
- D-xylulose 5-phosphate(2-) + D-erythrose 4-phosphate(2-) ⇌ D-glyceraldehyde 3-phosphate + beta-D-fructofuranose 6-phosphate(2-) in the intracellular. D-Fructose 6-phosphate:D-glyceraldehyde-3-phosphate glycolaldehyde transferase (EC 2.2.1.1), encoded by Mmc1_0614 or Mmc1_0615 or Mmc1_1058 or Mmc1_1059 or Mmc1_3479.
- H(+) + D-fructofuranose 1,6-bisphosphate(4-) + ADP ⇌ ATP + beta-D-fructofuranose 6-phosphate(2-) in the intracellular. ATP:D-fructose-6-phosphate 1-phosphotransferase (EC 2.7.1.11), encoded by Mmc1_1917 or Mmc1_3024.
- beta-D-fructofuranose 6-phosphate(2-) ⇌ alpha-D-glucose 6-phosphate(2-) in the intracellular. alpha-D-Glucose 6-phosphate ketol-isomerase (EC 5.3.1.9), encoded by Mmc1_1935.
- alpha-D-glucose 6-phosphate(2-) ⇌ beta-D-glucose 6-phosphate(2-) in the intracellular. alpha-D-Glucose 6-phosphate ketol-isomerase (EC 5.1.3.15, 5.3.1.9), encoded by Mmc1_1935.
- H2O + D-fructofuranose 1,6-bisphosphate(4-) ⇌ beta-D-fructofuranose 6-phosphate(2-) + phosphate in the intracellular. D-Fructose-1,6-bisphosphate 1-phosphohydrolase (EC 3.1.3.11), encoded by Mmc1_1917 or Mmc1_3024.
- H(+) + AMP + D-fructofuranose 1,6-bisphosphate(4-) ⇌ ADP + beta-D-fructofuranose 6-phosphate(2-) in the intracellular. ADP:D-fructose-6-phosphate 1-phosphotransferase (EC 2.7.1.146), encoded by Mmc1_1917 or Mmc1_3024.
- 2-deoxy-alpha-D-ribose 1-phosphate(2-) ⇌ 2-deoxy-D-ribofuranose 5-phosphate(2-) in the intracellular. 2-deoxy-D-ribose 1-phosphate 1,5-phosphomutase (EC 5.4.2.7), encoded by Mmc1_2446.
- H2O + 6-O-phosphono-D-glucono-1,5-lactone ⇌ H(+) + 6-phosphonatooxy-D-gluconate in the intracellular. 6-Phospho-D-glucono-1,5-lactone lactonohydrolase (EC 3.1.1.31), encoded by Mmc1_1586 or Mmc1_3705.

Genes: Mmc1_3218, Mmc1_1917, Mmc1_3024, Mmc1_1935, Mmc1_2446, Mmc1_0820, Mmc1_0332, Mmc1_3433, Mmc1_0614, Mmc1_0615, Mmc1_1058, Mmc1_1059, Mmc1_3479, Mmc1_0170, Mmc1_3649, Mmc1_1586, Mmc1_3705